One subsystem of Lactobacillus casei strain AMBR2 (Tjmoutinho/Lactobacillus), a genome-scale metabolic model of Lacticaseibacillus casei: 18 reactions and 27 genes.
The model file names no subsystems; reactions are grouped by the subsystem or pathway that their identifiers have in BiGG, VMH, KEGG or MetaCyc, so a group may be only a fragment of its pathway.

- D-Galactonate → H2O + 2-Dehydro-3-deoxy-D-galactonate in the cytosol. D-Galactonate hydro-lyase (EC 4.2.1.6), encoded by 1582__SBML_DOTeSBML_DOT__peg_._2242 or 1582__SBML_DOTeSBML_DOT__peg_._2242.
- UDP-glucose ⇌ UDP-galactose in the cytosol. UDPglucose 4-epimerase (EC 5.1.3.2), encoded by 1582__SBML_DOTeSBML_DOT__peg_._1181 or 1582__SBML_DOTeSBML_DOT__peg_._229.
- UDP-galactose ⇌ UDP-D-galacto-1,4-furanose in the cytosol. UDP-D-galactopyranose furanomutase (EC 5.4.99.9), encoded by 1582__SBML_DOTeSBML_DOT__peg_._1991.
- UTP + D-Galactose 1-phosphate ⇌ PPi + UDP-galactose in the cytosol. UTP:alpha-D-galactose-1-phosphate uridylyltransferase (EC 2.7.7.10), encoded by 1582__SBML_DOTeSBML_DOT__peg_._1182.
- NAD + Galactitol 1-phosphate ⇌ NADH + H+ + D-Tagatose 6-phosphate in the cytosol. Galactitol-1-phosphate:NAD oxidoreductase (EC 1.1.1.-, 1.1.1.251), encoded by (1582__SBML_DOTeSBML_DOT__peg_._2342 or 1582__SBML_DOTeSBML_DOT__peg_._2343) or (1582__SBML_DOTeSBML_DOT__peg_._2342 or 1582__SBML_DOTeSBML_DOT__peg_._2343).
- UTP + D-Tagatose 6-phosphate ⇌ UDP + H+ + D-Tagatose 1,6-biphosphate in the cytosol. UTP:D-Tagatose 6-phosphate 1-phosphotransferase (EC 2.7.1.11), encoded by 1582__SBML_DOTeSBML_DOT__peg_._494.
- CTP + D-Tagatose 6-phosphate ⇌ H+ + CDP + D-Tagatose 1,6-biphosphate in the cytosol. CTP:D-Tagatose 6-phosphate 1-phosphotransferase (EC 2.7.1.11), encoded by 1582__SBML_DOTeSBML_DOT__peg_._494.
- ATP + D-Tagatose 6-phosphate ⇌ ADP + H+ + D-Tagatose 1,6-biphosphate in the cytosol. ATP:D-tagatose-6-phosphate 1-phosphotransferase (EC 2.7.1.11, 2.7.1.144, 2.7.1.56), encoded by ((1582__SBML_DOTeSBML_DOT__peg_._1194 or 1582__SBML_DOTeSBML_DOT__peg_._2207) and 1582__SBML_DOTeSBML_DOT__peg_._633) or 1582__SBML_DOTeSBML_DOT__peg_._648 or 1582__SBML_DOTeSBML_DOT__peg_._494 or 1582__SBML_DOTeSBML_DOT__peg_._1180.
- ITP + D-Tagatose 6-phosphate ⇌ H+ + IDP + D-Tagatose 1,6-biphosphate in the cytosol. ITP:D-Tagatose 6-phosphate 1-phosphotransferase (EC 2.7.1.11), encoded by 1582__SBML_DOTeSBML_DOT__peg_._494.
- D-Tagatose 1,6-biphosphate ⇌ Glycerone-phosphate + Glyceraldehyde3-phosphate in the cytosol. D-tagatose 1,6-bisphosphate D-glyceraldehyde-3-phosphate-lyase (glycerone-phosphate-forming) (EC 4.1.2.40), encoded by 1582__SBML_DOTeSBML_DOT__peg_._1195 or 1582__SBML_DOTeSBML_DOT__peg_._2148.
- 6-Phospho-D-galactose ⇌ D-Tagatose 6-phosphate in the cytosol. D-Galactose 6-phosphate ketol-isomerase (EC 5.3.1.26), encoded by (1582__SBML_DOTeSBML_DOT__peg_._1148 or 1582__SBML_DOTeSBML_DOT__peg_._1197) or (1582__SBML_DOTeSBML_DOT__peg_._1147 or 1582__SBML_DOTeSBML_DOT__peg_._1196) or 1582__SBML_DOTeSBML_DOT__peg_._2309.
- H2O + Stachyose → Galactose + Melitose in the cytosol. a-galactosidase (stachyose) (EC 3.2.1.22), encoded by 1582__SBML_DOTeSBML_DOT__peg_._1966 or 1582__SBML_DOTeSBML_DOT__peg_._318.
- H2O + Melibiose ⇌ D-Glucose + Galactose in the cytosol. melibiose galactohydrolase (EC 3.2.1.22), encoded by 1582__SBML_DOTeSBML_DOT__peg_._1966 or 1582__SBML_DOTeSBML_DOT__peg_._318.
- ATP + Galactose ⇌ ADP + H+ + D-Galactose 1-phosphate in the cytosol. ATP:D-galactose 1-phosphotransferase (EC 2.7.1.6), encoded by 1582__SBML_DOTeSBML_DOT__peg_._1180.
- H2O + Melitose → Sucrose + Galactose in the cytosol. Raffinose galactohydrolase (EC 3.2.1.22), encoded by 1582__SBML_DOTeSBML_DOT__peg_._1966 or 1582__SBML_DOTeSBML_DOT__peg_._318.
- H2O + Sucrose → D-Glucose + D-Fructose in the cytosol. sucrose glucohydrolase (EC 3.2.1.10, 3.2.1.20, 3.2.1.48), encoded by (1582__SBML_DOTeSBML_DOT__peg_._1595 or 1582__SBML_DOTeSBML_DOT__peg_._2284) or 1582__SBML_DOTeSBML_DOT__peg_._2254 or 1582__SBML_DOTeSBML_DOT__peg_._2212.
- H2O + Lactose-6-phosphate → beta-D-Glucose + 6-Phospho-D-galactose in the cytosol. Lactose 6-phosphate 6-phosphogalactohydrolase (EC 3.2.1.85), encoded by 1582__SBML_DOTeSBML_DOT__peg_._278.
- H2O + Manninotriose → Galactose + Melibiose in the cytosol. rxn03838 (EC 3.2.1.22), encoded by 1582__SBML_DOTeSBML_DOT__peg_._1966 or 1582__SBML_DOTeSBML_DOT__peg_._318.

Genes: 1582__SBML_DOTeSBML_DOT__peg_._494, 1582__SBML_DOTeSBML_DOT__peg_._1194, 1582__SBML_DOTeSBML_DOT__peg_._2207, 1582__SBML_DOTeSBML_DOT__peg_._633, 1582__SBML_DOTeSBML_DOT__peg_._648, 1582__SBML_DOTeSBML_DOT__peg_._1180, 1582__SBML_DOTeSBML_DOT__peg_._2242, 1582__SBML_DOTeSBML_DOT__peg_._1181, 1582__SBML_DOTeSBML_DOT__peg_._229, 1582__SBML_DOTeSBML_DOT__peg_._1195, 1582__SBML_DOTeSBML_DOT__peg_._2148, 1582__SBML_DOTeSBML_DOT__peg_._1595, 1582__SBML_DOTeSBML_DOT__peg_._2284, 1582__SBML_DOTeSBML_DOT__peg_._2254, 1582__SBML_DOTeSBML_DOT__peg_._2212, 1582__SBML_DOTeSBML_DOT__peg_._1991, 1582__SBML_DOTeSBML_DOT__peg_._1148, 1582__SBML_DOTeSBML_DOT__peg_._1197, 1582__SBML_DOTeSBML_DOT__peg_._1147, 1582__SBML_DOTeSBML_DOT__peg_._1196, 1582__SBML_DOTeSBML_DOT__peg_._2309, 1582__SBML_DOTeSBML_DOT__peg_._1966, 1582__SBML_DOTeSBML_DOT__peg_._318, 1582__SBML_DOTeSBML_DOT__peg_._2342, 1582__SBML_DOTeSBML_DOT__peg_._2343, 1582__SBML_DOTeSBML_DOT__peg_._1182, 1582__SBML_DOTeSBML_DOT__peg_._278

Subsystem: Galactose metabolism